# Propanoate metabolism - Chlamydia trachomatis D-EC
KEGG pathway ctd00640
Organism: Chlamydia trachomatis D-EC (Prokaryotes > Bacteria > Chlamydiota > Chlamydia)
Projected from a reference pathway through KEGG orthologs, so not all of it need apply to this organism.
Class: Metabolism > Carbohydrate metabolism

Reactions:
- Thiamin diphosphate + 2-Oxobutanoate => 2-(alpha-Hydroxypropyl)thiamine diphosphate. 2-Oxobutanoate + Thiamin diphosphate <=> 2-(alpha-Hydroxypropyl)thiamine diphosphate + CO2 (R10996, EC 1.2.4.4). Catalysed by 2-oxoisovalerate dehydrogenase E1 component: pdhA_B (CTDEC_0340).
- 2-(alpha-Hydroxypropyl)thiamine diphosphate + Enzyme N6-(lipoyl)lysine <=> Enzyme N6-(S-propyldihydrolipoyl)lysine + Thiamin diphosphate (R10997, EC 1.2.4.4). Catalysed by 2-oxoisovalerate dehydrogenase E1 component: pdhA_B.
- Enzyme N6-(dihydrolipoyl)lysine => Enzyme N6-(lipoyl)lysine. Enzyme N6-(dihydrolipoyl)lysine + NAD+ <=> Enzyme N6-(lipoyl)lysine + NADH + H+ (R07618, EC 1.8.1.4). Catalysed by dihydrolipoyl dehydrogenase: lpdA (CTDEC_0557).
- Acetyl-CoA => Malonyl-CoA. ATP + Acetyl-CoA + HCO3- <=> ADP + Orthophosphate + Malonyl-CoA (R00742, EC 6.4.1.2). Catalysed by acetyl-CoA carboxylase, biotin carboxylase subunit: accC (CTDEC_0124); acetyl-CoA carboxylase carboxyl transferase subunit alpha: accA (CTDEC_0265); acetyl-CoA carboxylase carboxyl transferase subunit beta: accD (CTDEC_0293); acetyl-CoA carboxylase biotin carboxyl carrier protein: accB (CTDEC_0123).
- Succinate <=> Succinyl-CoA. ATP + Succinate + CoA <=> ADP + Orthophosphate + Succinyl-CoA (R00405, EC 6.2.1.5). Catalysed by succinyl-CoA synthetase alpha subunit: sucD (CTDEC_0822); succinyl-CoA synthetase beta subunit: sucC (CTDEC_0821).
